Cardiolipin Biosynthesis CL(i-13:0/i-13:0/i-22:0/i-12:0) (SMP0057500, PW058421)

Organism: Homo sapiens
Category: Disease

Steps:
1. NADH + Dihydroxyacetone phosphate + Hydrogen Ion => NAD + Glycerol 3-phosphate; catalysed by Glycerol-3-phosphate dehydrogenase [NAD(+)], cytoplasmic (GPD1)
2. Isotridecanoyl-CoA + Glycerol 3-phosphate => Coenzyme A + LPA(i-13:0/0:0); catalysed by Glycerol-3-phosphate acyltransferase 1, mitochondrial (GPAM)
3. LPA(i-13:0/0:0) + Isotridecanoyl-CoA => Coenzyme A + PA(i-13:0/i-13:0); catalysed by 1-acyl-sn-glycerol-3-phosphate acyltransferase epsilon (AGPAT5)
4. Cytidine triphosphate + PA(i-13:0/i-13:0) => CDP-DG(i-13:0/i-13:0) + Pyrophosphate; catalysed by Phosphatidate cytidylyltransferase 2 (CDS2); EC 2.7.7.41
5. CDP-DG(i-13:0/i-13:0) + Glycerol 3-phosphate => Cytidine monophosphate + PGP(i-13:0/i-13:0); catalysed by CDP-diacylglycerol--glycerol-3-phosphate 3-phosphatidyltransferase, mitochondrial (PGS1); EC 2.7.8.5
6. Water + PGP(i-13:0/i-13:0) => Phosphate + PG(i-13:0/i-13:0); catalysed by Phosphatidylglycerophosphatase and protein-tyrosine phosphatase 1 (PTPMT1)
7. CDP-DG(i-22:0/i-12:0) + PG(i-13:0/i-13:0) => Cytidine monophosphate + CL(i-13:0/i-13:0/i-22:0/i-12:0); catalysed by Cardiolipin synthase (CRLS1)

Linked pathways:
Glycolysis via Dihydroxyacetone phosphate

Proteins:
Phosphatidate cytidylyltransferase 2 (CDS2, O95674); Cardiolipin synthase (CRLS1, Q9UJA2); CDP-diacylglycerol--glycerol-3-phosphate 3-phosphatidyltransferase, mitochondrial (PGS1, Q32NB8); Glycerol-3-phosphate acyltransferase 1, mitochondrial (GPAM, Q9HCL2); Glycerol-3-phosphate dehydrogenase [NAD(+)], cytoplasmic (GPD1, P21695); Phosphatidylglycerophosphatase and protein-tyrosine phosphatase 1 (PTPMT1, Q8WUK0); 1-acyl-sn-glycerol-3-phosphate acyltransferase epsilon (AGPAT5, Q9NUQ2)

Metabolites:
CDP-DG(i-13:0/i-13:0); CDP-DG(i-22:0/i-12:0); CL(i-13:0/i-13:0/i-22:0/i-12:0); Coenzyme A; Cytidine monophosphate; Cytidine triphosphate; Dihydroxyacetone phosphate; Glycerol 3-phosphate; Hydrogen Ion; Isotridecanoyl-CoA; LPA(i-13:0/0:0); NAD; NADH; PA(i-13:0/i-13:0); PG(i-13:0/i-13:0); PGP(i-13:0/i-13:0); Phosphate; Pyrophosphate; Water

Description:
Cardiolipin (CL) is an important component of the inner mitochondrial membrane where it constitutes about 20% of the total lipid composition. It is essential for the optimal function of numerous enzymes that are involved in mitochondrial energy metabolism. (Wikipedia) Cardiolipin biosynthesis occurs mainly in the mitochondria, but there also exists an alternative synthesis route for CDP-diacylglycerol that takes place in the endoplasmic reticulum. This second route may supplement this pathway. All membrane-localized enzymes are coloured dark green in the image. First, dihydroxyacetone phosphate (or glycerone phosphate) from glycolysis is used by the cytosolic enzyme glycerol-3-phosphate dehydrogenase [NAD(+)] to synthesize sn-glycerol 3-phosphate. Second, the mitochondrial outer membrane enzyme glycerol-3-phosphate acyltransferase esterifies an acyl-group to the sn-1 position of sn-glycerol 3-phosphate to form 1-acyl-sn-glycerol 3-phosphate (lysophosphatidic acid or LPA). Third, the enzyme 1-acyl-sn-glycerol-3-phosphate acyltransferase converts LPA into phosphatidic acid (PA or 1,2-diacyl-sn-glycerol 3-phosphate) by esterifying an acyl-group to the sn-2 position of the glycerol backbone. PA is then transferred to the inner mitochondrial membrane to continue cardiolipin synthesis. Fourth, magnesium-dependent phosphatidate cytidylyltransferase catalyzes the conversion of PA into CDP-diacylglycerol. Fifth, CDP-diacylglycerol--glycerol-3-phosphate 3-phosphatidyltransferase synthesizes phosphatidylglycerophosphate (PGP). Sixth, phosphatidylglycerophosphatase and protein-tyrosine phosphatase dephosphorylates PGP to form phosphatidylglycerol (PG). Last, cardiolipin synthase catalyzes the synthesis of cardiolipin by transferring a phosphatidyl group from a second CDP-diacylglycerol to PG. It requires a divalent metal cation cofactor. Newly synthesized cardiolipins undergo remodeling, a process carried out by the enzyme tafazzin. A mutated tafazzin gene disrupts this post-synthetic remodeling and causes Barth syndrome (BTHS), an X-linked human disease (PMID: 16973164). BTHS patients seem to lack acyl specificity and consequently, many potential cardiolipin species can exist (PMID: 16226238).

References:
PMID 16678169, PMID 21173190, PMID 22409430, PMID 18238778, PMID 16460752, PMID 24549054, PMID 7772607, PMID 14702039, PMID 17974005